Generated from BioCyc Pathway/Genome Database (SMRUCC/GCModeller): PWY-5194, PWY-7377
Organism: an organism or community that the file does not name
3 reactions and 2 genes.

1. S-adenosyl-L-methionine:uroporphyrinogen-III C-methyltransferase (UROPORIIIMETHYLTRANSA-RXN)
   S-adenosyl-L-methionine + uroporphyrinogen-III => H+ + S-adenosyl-L-homocysteine + precorrin-1  (CCO-CYTOSOL)
   Genes: (XC_0983) or (XC_2181)

2. S-adenosyl-L-methionine:precorrin-1 C-methyltransferase (RXN-8675)
   S-adenosyl-L-methionine + precorrin-1 => S-adenosyl-L-homocysteine + precorrin-2  (CCO-CYTOSOL)
   Genes: XC_0983

3. S-Adenosyl-L-methionine:uroporphyrin-III C-methyltransferase (DIMETHUROPORDEHYDROG-RXN), EC 1.3.1.76
   precorrin-2 + NAD+ => 2 H+ + sirohydrochlorin + NADH  (CCO-CYTOSOL)
   Genes: (XC_0983) or (XC_2181)